Fatty acid synthesis in Bifidobacterium animalis lactis DSM 10140
Subsystem of AGORA2 Bifidobacterium animalis lactis DSM 10140, a genome-scale metabolic model of Bifidobacterium animalis lactis DSM 10140, version 2.01. It holds 59 reactions and 3 genes.

1. 3-methylbutanoyl-ACPmalonyl-[acyl-carrier-protein] C-acyltransferase (decarboxylating), EC 2.3.1.41
   3-methylbutanoyl-ACP,isovaleryl-ACP + H+ + Malonyl-[acyl-carrier protein] → 5-methyl-3-oxo-hexanoyl-ACP + acyl carrier protein + CO2  (cytosol)

2. 5-methyl-3-oxo-hexanoyl-ACPNADP+ oxidoreductase, EC 1.1.1.100
   5-methyl-3-oxo-hexanoyl-ACP + H+ + NADPH ⇌ 5-methyl-3-hydroxy-hexanoyl-ACP + NADP+  (cytosol)

3. 5-methyl-3-hydroxy-hexanoyl-ACP hydro-lyase, EC 4.2.1.59
   5-methyl-3-hydroxy-hexanoyl-ACP → 5-methyl-trans-hex-2-enoyl-ACP + H2O  (cytosol)

4. 5-methyl-trans-hex-2-enoyl-ACPNAD+ oxidoreductase (A-specific), EC 1.3.1.9
   5-methyl-trans-hex-2-enoyl-ACP + H+ + NADH → 5-methyl-hexanoyl-ACP + NAD+  (cytosol)

5. 5-methyl-hexanoyl-ACPmalonyl-[acyl-carrier-protein] C-acyltransferase (decarboxylating), EC 2.3.1.41
   5-methyl-hexanoyl-ACP + H+ + Malonyl-[acyl-carrier protein] → 7-methyl-3-oxo-octanoyl-ACP + acyl carrier protein + CO2  (cytosol)

6. 7-methyl-3-oxo-octanoyl-ACPNADP+ oxidoreductase, EC 1.1.1.100
   7-methyl-3-oxo-octanoyl-ACP + H+ + NADPH ⇌ 7-methyl-3-hydroxy-octanoyl-ACP + NADP+  (cytosol)

7. 7-methyl-3-hydroxy-octanoyl-ACP hydro-lyase, EC 4.2.1.59
   7-methyl-3-hydroxy-octanoyl-ACP → 7-methyl-trans-oct-2-enoyl-ACP + H2O  (cytosol)

8. 7-methyl-trans-oct-2-enoyl-ACPNAD+ oxidoreductase (A-specific), EC 1.3.1.9
   7-methyl-trans-oct-2-enoyl-ACP + H+ + NADH → 7-methyl-octanoyl-ACP + NAD+  (cytosol)

9. 7-methyl-octanoyl-ACPmalonyl-[acyl-carrier-protein] C-acyltransferase (decarboxylating), EC 2.3.1.41
   7-methyl-octanoyl-ACP + H+ + Malonyl-[acyl-carrier protein] → 9-methyl-3-oxo-decanoyl-ACP + acyl carrier protein + CO2  (cytosol)

10. 9-methyl-3-oxo-decanoyl-ACPNADP+ oxidoreductase, EC 1.1.1.100
   9-methyl-3-oxo-decanoyl-ACP + H+ + NADPH ⇌ 9-methyl-3-hydroxy-decanoyl-ACP + NADP+  (cytosol)

11. 9-methyl-3-hydroxy-decanoyl-ACP hydro-lyase, EC 4.2.1.59
   9-methyl-3-hydroxy-decanoyl-ACP → 9-methyl-trans-dec-2-enoyl-ACP + H2O  (cytosol)

12. 9mtdec2eACP[c][e]:nad[c]P+ oxidoreductase (A-specific, EC 1.3.1.10
   9-methyl-trans-dec-2-enoyl-ACP + H+ + NADPH → 9-methyl-decanoyl-ACP + NADP+  (cytosol)

13. 9-methyl-decanoyl-ACPmalonyl-[acyl-carrier-protein] C-acyltransferase (decarboxylating), EC 2.3.1.41
   9-methyl-decanoyl-ACP + H+ + Malonyl-[acyl-carrier protein] → 11-methyl-3-oxo-dodecanoyl-ACP + acyl carrier protein + CO2  (cytosol)

14. 11-methyl-3-oxo-dodecanoyl-ACPNADP+ oxidoreductase, EC 1.1.1.100
   11-methyl-3-oxo-dodecanoyl-ACP + H+ + NADPH ⇌ 11-methyl-3-hydroxy-dodecanoyl-ACP + NADP+  (cytosol)

15. 11-methyl-3-hydroxy-dodecanoyl-ACP hydro-lyase, EC 4.2.1.59
   11-methyl-3-hydroxy-dodecanoyl-ACP → 11-methyl-trans-dodec-2-enoyl-ACP + H2O  (cytosol)

16. 11mtddec2eACP[c][e]:nad[c]P+ oxidoreductase (A-specific), EC 1.3.1.10
   11-methyl-trans-dodec-2-enoyl-ACP + H+ + NADPH → 11-methyl-dodecanoyl-ACP + NADP+  (cytosol)

17. 11-methyl-dodecanoyl-ACPmalonyl-[acyl-carrier-protein] C-acyltransferase (decarboxylating), EC 2.3.1.41
   11-methyl-dodecanoyl-ACP + H+ + Malonyl-[acyl-carrier protein] → 13-methyl-3-oxo-tetra-decanoyl-ACP + acyl carrier protein + CO2  (cytosol)

18. 13-methyl-3-oxo-tetra-decanoyl-ACPNADP+ oxidoreductase, EC 1.1.1.100
   13-methyl-3-oxo-tetra-decanoyl-ACP + H+ + NADPH ⇌ 13-methyl-3-hydroxy-tetra-decanoyl-ACP + NADP+  (cytosol)

19. 13-methyl-3-hydroxy-tetra-decanoyl-ACP hydro-lyase, EC 4.2.1.59
   13-methyl-3-hydroxy-tetra-decanoyl-ACP → 13-methyl-trans-tetra-dec-2-enoyl-ACP + H2O  (cytosol)

20. 13-methyl-trans-tetra-dec-2-enoyl-ACPNAD+ oxidoreductase (A-specific), EC 1.3.1.9
   13-methyl-trans-tetra-dec-2-enoyl-ACP + H+ + NADH → 13-methyl-tetra-decanoyl-ACP + NAD+  (cytosol)

21. 13-methyl-tetra-decanoyl-ACPmalonyl-[acyl-carrier-protein] C-acyltransferase (decarboxylating), EC 2.3.1.41
   13-methyl-tetra-decanoyl-ACP + H+ + Malonyl-[acyl-carrier protein] → 15-methyl-3-oxo-hexa-decanoyl-ACP + acyl carrier protein + CO2  (cytosol)

22. 15-methyl-3-oxo-hexa-decanoyl-ACPNADP+ oxidoreductase, EC 1.1.1.100
   15-methyl-3-oxo-hexa-decanoyl-ACP + H+ + NADPH ⇌ 15-methyl-3-hydroxy-hexa-decanoyl-ACP + NADP+  (cytosol)

23. 15-methyl-3-hydroxy-hexa-decanoyl-ACP hydro-lyase, EC 4.2.1.59
   15-methyl-3-hydroxy-hexa-decanoyl-ACP → 15-methyl-trans-hexa-dec-2-enoyl-ACP + H2O  (cytosol)

24. 15mtpalm2eACP[c][e]:nad[c]P+ oxidoreductase (A-specific), EC 1.3.1.10
   15-methyl-trans-hexa-dec-2-enoyl-ACP + H+ + NADPH → 15-methyl-hexa-decanoyl-ACP + NADP+  (cytosol)

25. 4-methyl-3-oxo-hexanoyl-ACPmalonyl-[acyl-carrier-protein] C-acyltransferase (decarboxylating), EC 2.3.1.41
   2-methylbutanoyl-ACP,2-methylbutyryl-ACP + H+ + Malonyl-[acyl-carrier protein] → 4-methyl-3-oxo-hexanoyl-ACP + acyl carrier protein + CO2  (cytosol)

26. 4-methyl-3-oxo-hexanoyl-ACPNADP+ oxidoreductase, EC 1.1.1.100
   4-methyl-3-oxo-hexanoyl-ACP + H+ + NADPH ⇌ 4-methyl-3-hydroxy-hexanoyl-ACP + NADP+  (cytosol)

27. 4-methyl-3-hydroxy-hexanoyl-ACP hydro-lyase, EC 4.2.1.59
   4-methyl-3-hydroxy-hexanoyl-ACP → 4-methyl-trans-hex-2-enoyl-ACP + H2O  (cytosol)

28. 4-methyl-trans-hex-2-enoyl-ACPNAD+ oxidoreductase (A-specific), EC 1.3.1.9
   4-methyl-trans-hex-2-enoyl-ACP + H+ + NADH → 4-methyl-hexanoyl-ACP + NAD+  (cytosol)

29. 4-methyl-hexanoyl-ACPmalonyl-[acyl-carrier-protein] C-acyltransferase (decarboxylating), EC 2.3.1.41
   4-methyl-hexanoyl-ACP + H+ + Malonyl-[acyl-carrier protein] → 6-methyl-3-oxo-octanoyl-ACP + acyl carrier protein + CO2  (cytosol)

30. 6-methyl-3-oxo-octanoyl-ACPNADP+ oxidoreductase, EC 1.1.1.100
   6-methyl-3-oxo-octanoyl-ACP + H+ + NADPH ⇌ 6-methyl-3-hydroxy-octanoyl-ACP + NADP+  (cytosol)

31. 6-methyl-3-hydroxy-octanoyl-ACP hydro-lyase, EC 4.2.1.59
   6-methyl-3-hydroxy-octanoyl-ACP → 6-methyl-trans-oct-2-enoyl-ACP + H2O  (cytosol)

32. 6mtoct2eACP[c][e]:nad[c]P+ oxidoreductase (A-specific), EC 1.3.1.10
   6-methyl-trans-oct-2-enoyl-ACP + H+ + NADPH → 6-methyl-octanoyl-ACP + NADP+  (cytosol)

33. 6-methyl-octanoyl-ACPmalonyl-[acyl-carrier-protein] C-acyltransferase (decarboxylating), EC 2.3.1.41
   6-methyl-octanoyl-ACP + H+ + Malonyl-[acyl-carrier protein] → 8-methyl-3-oxo-decanoyl-ACP + acyl carrier protein + CO2  (cytosol)

34. 8-methyl-3-oxo-decanoyl-ACPNADP+ oxidoreductase, EC 1.1.1.100
   8-methyl-3-oxo-decanoyl-ACP + H+ + NADPH ⇌ 8-methyl-3-hydroxy-decanoyl-ACP + NADP+  (cytosol)

35. 8-methyl-3-hydroxy-decanoyl-ACP hydro-lyase, EC 4.2.1.59
   8-methyl-3-hydroxy-decanoyl-ACP → 8-methyl-trans-dec-2-enoyl-ACP + H2O  (cytosol)

36. 8-methyl-trans-dec-2-enoyl-ACPNAD+ oxidoreductase (A-specific), EC 1.3.1.9
   8-methyl-trans-dec-2-enoyl-ACP + H+ + NADH → 8-methyl-decanoyl-ACP + NAD+  (cytosol)

37. 8-methyl-decanoyl-ACPmalonyl-[acyl-carrier-protein] C-acyltransferase (decarboxylating), EC 2.3.1.41
   8-methyl-decanoyl-ACP + H+ + Malonyl-[acyl-carrier protein] → 10-methyl-3-oxo-dodecanoyl-ACP + acyl carrier protein + CO2  (cytosol)

38. 10-methyl-3-oxo-dodecanoyl-ACPNADP+ oxidoreductase, EC 1.1.1.100
   10-methyl-3-oxo-dodecanoyl-ACP + H+ + NADPH ⇌ 10-methyl-3-hydroxy-dodecanoyl-ACP + NADP+  (cytosol)

39. 10-methyl-3-hydroxy-dodecanoyl-ACP hydro-lyase, EC 4.2.1.59
   10-methyl-3-hydroxy-dodecanoyl-ACP → 10-methyl-trans-dodec-2-enoyl-ACP + H2O  (cytosol)

40. 10mtddec2eACP[c][e]:nad[c]P+ oxidoreductase (A-specific), EC 1.3.1.10
   10-methyl-trans-dodec-2-enoyl-ACP + H+ + NADPH → 10-methyl-dodecanoyl-ACP + NADP+  (cytosol)

41. 10-methyl-dodecanoyl-ACPmalonyl-[acyl-carrier-protein] C-acyltransferase (decarboxylating), EC 2.3.1.41
   10-methyl-dodecanoyl-ACP + H+ + Malonyl-[acyl-carrier protein] → 12-methyl-3-oxo-tetra-decanoyl-ACP + acyl carrier protein + CO2  (cytosol)

42. 12-methyl-3-oxo-tetra-decanoyl-ACPNADP+ oxidoreductase, EC 1.1.1.100
   12-methyl-3-oxo-tetra-decanoyl-ACP + H+ + NADPH ⇌ 12-methyl-3-hydroxy-tetra-decanoyl-ACP + NADP+  (cytosol)

43. 12-methyl-3-hydroxy-tetra-decanoyl-ACP hydro-lyase, EC 4.2.1.59
   12-methyl-3-hydroxy-tetra-decanoyl-ACP → 12-methyl-trans-tetra-dec-2-enoyl-ACP + H2O  (cytosol)

44. 12-methyl-trans-tetra-dec-2-enoyl-ACPNAD+ oxidoreductase (A-specific), EC 1.3.1.9
   12-methyl-trans-tetra-dec-2-enoyl-ACP + H+ + NADH → 12-methyl-tetra-decanoyl-ACP + NAD+  (cytosol)

45. 12-methyl-tetra-decanoyl-ACPmalonyl-[acyl-carrier-protein] C-acyltransferase (decarboxylating), EC 2.3.1.41
   12-methyl-tetra-decanoyl-ACP + H+ + Malonyl-[acyl-carrier protein] → 14-methyl-3-oxo-hexa-decanoyl-ACP + acyl carrier protein + CO2  (cytosol)

46. 14-methyl-3-oxo-hexa-decanoyl-ACPNADP+ oxidoreductase, EC 1.1.1.100
   14-methyl-3-oxo-hexa-decanoyl-ACP + H+ + NADPH ⇌ 14-methyl-3-hydroxy-hexa-decanoyl-ACP + NADP+  (cytosol)

47. 14-methyl-3-hydroxy-hexa-decanoyl-ACP hydro-lyase, EC 4.2.1.59
   14-methyl-3-hydroxy-hexa-decanoyl-ACP → 14-methyl-trans-hexa-dec-2-enoyl-ACP + H2O  (cytosol)

48. 14-methyl-trans-hexa-dec-2-enoyl-ACPNAD+ oxidoreductase (A-specific), EC 1.3.1.9
   14-methyl-trans-hexa-dec-2-enoyl-ACP + H+ + NADH → 14-methyl-hexa-decanoyl-ACP + NAD+  (cytosol)

49. fatty-acid--CoA ligase (tetradecanoate)
   ATP + CoA + tetradecanoate (n-C14:0) ⇌ AMP + Diphosphate + Tetradecanoyl-CoA (n-C14:0CoA)  (cytosol)
   Genes: 555970.12.peg.701 or 555970.12.peg.1420 or 555970.12.peg.787

50. C160 Fatty Acid Activation, EC 6.2.1.3
   ATP + CoA + Hexadecanoate (n-C16:0) → AMP + Palmitoyl-CoA (n-C16:0CoA) + Diphosphate  (cytosol)
   Genes: 555970.12.peg.701 or 555970.12.peg.1420 or 555970.12.peg.787

51. Fatty-Acid- Coenzyme A Ligase (Hexadecenoate)
   ATP + CoA + Hexadecenoate (n-C16:1) ⇌ AMP + Hexadecenoyl-CoA (n-C16:1CoA) + Diphosphate  (cytosol)
   Genes: 555970.12.peg.701 or 555970.12.peg.1420 or 555970.12.peg.787

52. C180 Fatty Acid Activation, EC 6.2.1.3
   ATP + CoA + octadecanoate (n-C18:0) → AMP + Diphosphate + Stearoyl-CoA (n-C18:0CoA)  (cytosol)
   Genes: 555970.12.peg.701 or 555970.12.peg.1420 or 555970.12.peg.787

53. C181 Fatty Acid Activation, EC 6.2.1.3
   ATP + CoA + octadecenoate (n-C18:1) → AMP + Octadecenoyl-CoA (n-C18:1CoA) + Diphosphate  (cytosol)
   Genes: 555970.12.peg.701 or 555970.12.peg.1420 or 555970.12.peg.787

54. fatty-acid--CoA ligase (ANTEISO15), EC 6.2.1.3
   ATP + CoA + Fatty acid (Anteiso-C15:0) ⇌ fa4coa,Anteiso-C15:0 CoA Anteisopentadecanoyl-CoA + AMP + Diphosphate  (cytosol)
   Genes: 555970.12.peg.701 or 555970.12.peg.1420 or 555970.12.peg.787

55. fatty-acid--CoA ligase (ANTEISO17), EC 6.2.1.3
   ATP + CoA + Fatty acid (Anteiso-C17:0) ⇌ fa12coa,Anteiso-C17:0 CoA Anteisoheptadecanoyl-CoA + AMP + Diphosphate  (cytosol)
   Genes: 555970.12.peg.701 or 555970.12.peg.1420 or 555970.12.peg.787

56. fatty-acid--CoA ligase (ISO14), EC 6.2.1.3
   ATP + CoA + Fatty acid (Iso-C14:0) ⇌ AMP + fa1coa,Iso-C14:0 CoA Isotetradecanoyl-CoA + Diphosphate  (cytosol)
   Genes: 555970.12.peg.701 or 555970.12.peg.1420 or 555970.12.peg.787

57. fatty-acid--CoA ligase (ISO15), EC 6.2.1.3
   ATP + CoA + Fatty acid (Iso-C15:0) ⇌ AMP + fa3coa,Iso-C15:0 CoA Isopentadecanoyl-CoA + Diphosphate  (cytosol)
   Genes: 555970.12.peg.701 or 555970.12.peg.1420 or 555970.12.peg.787

58. fatty-acid--CoA ligase (ISO16), EC 6.2.1.3
   ATP + CoA + Fatty acid (iso-C16:0) ⇌ AMP + fa6coa,Iso-C16:0 CoA Isohexadecanoyl-CoA + Diphosphate  (cytosol)
   Genes: 555970.12.peg.701 or 555970.12.peg.1420 or 555970.12.peg.787

59. fatty-acid--CoA ligase (ISO17), EC 6.2.1.3
   ATP + CoA + Fatty acid (Iso-C17:0) ⇌ AMP + fa11coa, Iso-C17:0 CoA Isoheptadecanoyl-CoA + Diphosphate  (cytosol)
   Genes: 555970.12.peg.701 or 555970.12.peg.1420 or 555970.12.peg.787